Path2Models BMID000000142045: Lysine degradation
Organism: Acidaminococcus intestini (strain RyC-MR95)
4 reactions and 6 genes.
The model assigns no subsystems; reactions are grouped by the KEGG pathway of their KEGG reaction, so a group may be only a fragment of its pathway. Arrows are two-way because the pipeline did not curate directions.

1. Acetyl-CoA:acetyl-CoA C-acetyltransferase, EC 2.3.1.16, 2.3.1.9
   CoA + acetoacetyl-CoA(4-) <=> 2 acetyl-CoA(4-)  (intracellular)
   Genes: Acin_0440 or Acin_0719

2. L-2-aminoadipate:2-oxoglutarate aminotransferase, EC 2.6.1.39
   2-oxoglutarate + L-2-aminoadipate <=> 2-oxoadipate(2-) + L-glutamate  (intracellular)
   Genes: Acin_2092

3. (S)-3-Hydroxybutanoyl-CoA:NAD+ oxidoreductase, EC 1.1.1.157, 1.1.1.211, 1.1.1.35
   H(+) + NADH(2-) + acetoacetyl-CoA(4-) <=> (S)-3-hydroxybutanoyl-CoA(4-) + NAD(+)  (intracellular)
   Genes: Acin_0721 or Acin_1270

4. (S)-3-Hydroxybutanoyl-CoA hydro-lyase, EC 4.2.1.-, 4.2.1.116, 4.2.1.17, 4.2.1.55
   H2O + crotonoyl-CoA(4-) <=> (S)-3-hydroxybutanoyl-CoA(4-)  (intracellular)
   Genes: Acin_0722

Genes: Acin_0440, Acin_0719, Acin_2092, Acin_0721, Acin_1270, Acin_0722